One subsystem of bin18_SPAdes_re-assembly_contigs.fa_assembly.RAST.mdl (vicru93/Community-scale-metabolic-modelling-in-AD), a genome-scale metabolic model of an organism or community that the file does not name: 19 reactions and 35 genes.
The model file names no subsystems; reactions are grouped by the subsystem or pathway that their identifiers have in BiGG, VMH, KEGG or MetaCyc, so a group may be only a fragment of its pathway.

1. Transport of thymidine, extracellular
   H+ [extracellular space] + Thymidine [extracellular space] <-> H+ [cytosol] + Thymidine [cytosol]
   Genes: bin18_SPAdes_re-assembly_contigs.fa_assembly.RAST.CDS.1855_mRNA and bin18_SPAdes_re-assembly_contigs.fa_assembly.RAST.CDS.1855

2. mannitol transport via PEP:Pyr PTS
   Phosphoenolpyruvate [cytosol] + D-Mannitol [extracellular space] <-> Pyruvate [cytosol] + D-mannitol-1-phosphate [cytosol]
   Genes: bin18_SPAdes_re-assembly_contigs.fa_assembly.RAST.CDS.1422 and bin18_SPAdes_re-assembly_contigs.fa_assembly.RAST.CDS.568 and bin18_SPAdes_re-assembly_contigs.fa_assembly.RAST.CDS.568_mRNA and bin18_SPAdes_re-assembly_contigs.fa_assembly.RAST.CDS.993_mRNA and bin18_SPAdes_re-assembly_contigs.fa_assembly.RAST.CDS.1422_mRNA and bin18_SPAdes_re-assembly_contigs.fa_assembly.RAST.CDS.993

3. maltose transport via PEP:Pyr PTS
   Phosphoenolpyruvate [cytosol] + Maltose [extracellular space] <-> Pyruvate [cytosol] + maltose-6-phosphate [cytosol]
   Genes: bin18_SPAdes_re-assembly_contigs.fa_assembly.RAST.CDS.1422 and bin18_SPAdes_re-assembly_contigs.fa_assembly.RAST.CDS.568 and bin18_SPAdes_re-assembly_contigs.fa_assembly.RAST.CDS.568_mRNA and bin18_SPAdes_re-assembly_contigs.fa_assembly.RAST.CDS.993_mRNA and bin18_SPAdes_re-assembly_contigs.fa_assembly.RAST.CDS.1422_mRNA and bin18_SPAdes_re-assembly_contigs.fa_assembly.RAST.CDS.993

4. sucrose transport via PEP:Pyr PTS
   Phosphoenolpyruvate [cytosol] + Sucrose [extracellular space] <-> Pyruvate [cytosol] + 6-Phosphosucrose [cytosol]
   Genes: bin18_SPAdes_re-assembly_contigs.fa_assembly.RAST.CDS.1422 and bin18_SPAdes_re-assembly_contigs.fa_assembly.RAST.CDS.568 and bin18_SPAdes_re-assembly_contigs.fa_assembly.RAST.CDS.568_mRNA and bin18_SPAdes_re-assembly_contigs.fa_assembly.RAST.CDS.993_mRNA and bin18_SPAdes_re-assembly_contigs.fa_assembly.RAST.CDS.1422_mRNA and bin18_SPAdes_re-assembly_contigs.fa_assembly.RAST.CDS.993

5. Galactitol transport via PEP:Pyr PTS
   Phosphoenolpyruvate [cytosol] + Dulcose [extracellular space] <-> Pyruvate [cytosol] + Galactitol 1-phosphate [cytosol]
   Genes: bin18_SPAdes_re-assembly_contigs.fa_assembly.RAST.CDS.1422 and bin18_SPAdes_re-assembly_contigs.fa_assembly.RAST.CDS.568 and bin18_SPAdes_re-assembly_contigs.fa_assembly.RAST.CDS.568_mRNA and bin18_SPAdes_re-assembly_contigs.fa_assembly.RAST.CDS.993_mRNA and bin18_SPAdes_re-assembly_contigs.fa_assembly.RAST.CDS.1422_mRNA and bin18_SPAdes_re-assembly_contigs.fa_assembly.RAST.CDS.993

6. arbutin transport via PEP:Pyr PTS
   Phosphoenolpyruvate [cytosol] + Ursin [extracellular space] <-> Pyruvate [cytosol] + Arbutin-6P [cytosol]
   Genes: bin18_SPAdes_re-assembly_contigs.fa_assembly.RAST.CDS.1422 and bin18_SPAdes_re-assembly_contigs.fa_assembly.RAST.CDS.568 and bin18_SPAdes_re-assembly_contigs.fa_assembly.RAST.CDS.568_mRNA and bin18_SPAdes_re-assembly_contigs.fa_assembly.RAST.CDS.993_mRNA and bin18_SPAdes_re-assembly_contigs.fa_assembly.RAST.CDS.1422_mRNA and bin18_SPAdes_re-assembly_contigs.fa_assembly.RAST.CDS.993

7. oligopeptide-transporting ATPase, EC 3.6.3.23
   H2O [cytosol] + ATP [cytosol] + Cys-Gly [extracellular space] -> ADP [cytosol] + Phosphate [cytosol] + H+ [cytosol] + Cys-Gly [cytosol]
   Genes: bin18_SPAdes_re-assembly_contigs.fa_assembly.RAST.CDS.1161 and bin18_SPAdes_re-assembly_contigs.fa_assembly.RAST.CDS.671_mRNA and bin18_SPAdes_re-assembly_contigs.fa_assembly.RAST.CDS.1768 and bin18_SPAdes_re-assembly_contigs.fa_assembly.RAST.CDS.671 and bin18_SPAdes_re-assembly_contigs.fa_assembly.RAST.CDS.1768_mRNA and bin18_SPAdes_re-assembly_contigs.fa_assembly.RAST.CDS.1363_mRNA and bin18_SPAdes_re-assembly_contigs.fa_assembly.RAST.CDS.1363 and bin18_SPAdes_re-assembly_contigs.fa_assembly.RAST.CDS.1161_mRNA

8. Transport of deoxycytidine, extracellular
   H+ [extracellular space] + Deoxycytidine [extracellular space] <-> H+ [cytosol] + Deoxycytidine [cytosol]
   Genes: bin18_SPAdes_re-assembly_contigs.fa_assembly.RAST.CDS.1855_mRNA and bin18_SPAdes_re-assembly_contigs.fa_assembly.RAST.CDS.1855

9. spermidine transport via ABC system, EC 3.6.3.31
   H2O [cytosol] + ATP [cytosol] + Spermidine [extracellular space] -> ADP [cytosol] + Phosphate [cytosol] + H+ [cytosol] + Spermidine [cytosol]
   Genes: bin18_SPAdes_re-assembly_contigs.fa_assembly.RAST.CDS.2036 and bin18_SPAdes_re-assembly_contigs.fa_assembly.RAST.CDS.2036_mRNA and bin18_SPAdes_re-assembly_contigs.fa_assembly.RAST.CDS.2037_mRNA and bin18_SPAdes_re-assembly_contigs.fa_assembly.RAST.CDS.2037 and bin18_SPAdes_re-assembly_contigs.fa_assembly.RAST.CDS.1270_mRNA and bin18_SPAdes_re-assembly_contigs.fa_assembly.RAST.CDS.1270

10. D-methionine transport via ABC system, EC 7.4.2.j
   H2O [cytosol] + ATP [cytosol] + D-Methionine [extracellular space] -> ADP [cytosol] + Phosphate [cytosol] + H+ [cytosol] + D-Methionine [cytosol]
   Genes: bin18_SPAdes_re-assembly_contigs.fa_assembly.RAST.CDS.1516_mRNA and bin18_SPAdes_re-assembly_contigs.fa_assembly.RAST.CDS.1516

11. putrescine transport via ABC system, EC 3.6.3.31
   H2O [cytosol] + ATP [cytosol] + Putrescine [extracellular space] -> ADP [cytosol] + Phosphate [cytosol] + H+ [cytosol] + Putrescine [cytosol]
   Genes: bin18_SPAdes_re-assembly_contigs.fa_assembly.RAST.CDS.2036 and bin18_SPAdes_re-assembly_contigs.fa_assembly.RAST.CDS.2036_mRNA and bin18_SPAdes_re-assembly_contigs.fa_assembly.RAST.CDS.2037_mRNA and bin18_SPAdes_re-assembly_contigs.fa_assembly.RAST.CDS.2037 and bin18_SPAdes_re-assembly_contigs.fa_assembly.RAST.CDS.1270_mRNA and bin18_SPAdes_re-assembly_contigs.fa_assembly.RAST.CDS.1270

12. Xanthine ion-coupled transport, EC 2.A.40.-.-
   H+ [extracellular space] + XAN [extracellular space] <-> H+ [cytosol] + XAN [cytosol]
   Genes: bin18_SPAdes_re-assembly_contigs.fa_assembly.RAST.CDS.18_mRNA and bin18_SPAdes_re-assembly_contigs.fa_assembly.RAST.CDS.18

13. Maltose-ABC transport, EC 3.6.3.18, 3.6.3.19
   H2O [cytosol] + ATP [cytosol] + Maltose [extracellular space] -> ADP [cytosol] + Phosphate [cytosol] + H+ [cytosol] + Maltose [cytosol]
   Genes: (bin18_SPAdes_re-assembly_contigs.fa_assembly.RAST.CDS.919_mRNA and bin18_SPAdes_re-assembly_contigs.fa_assembly.RAST.CDS.918_mRNA and bin18_SPAdes_re-assembly_contigs.fa_assembly.RAST.CDS.919 and bin18_SPAdes_re-assembly_contigs.fa_assembly.RAST.CDS.917 and bin18_SPAdes_re-assembly_contigs.fa_assembly.RAST.CDS.917_mRNA and bin18_SPAdes_re-assembly_contigs.fa_assembly.RAST.CDS.918) or (bin18_SPAdes_re-assembly_contigs.fa_assembly.RAST.CDS.1483_mRNA and bin18_SPAdes_re-assembly_contigs.fa_assembly.RAST.CDS.1483)

14. Glycine betaine transport via ABC system, EC 3.A.1.12.-
   H2O [cytosol] + ATP [cytosol] + BET [extracellular space] -> ADP [cytosol] + Phosphate [cytosol] + H+ [cytosol] + BET [cytosol]
   Genes: bin18_SPAdes_re-assembly_contigs.fa_assembly.RAST.CDS.1197

15. D-glucose transport via PEP:Pyr PTS
   D-Glucose [extracellular space] + Phosphoenolpyruvate [cytosol] -> Pyruvate [cytosol] + D-glucose-6-phosphate [cytosol]
   Genes: bin18_SPAdes_re-assembly_contigs.fa_assembly.RAST.CDS.1422 and bin18_SPAdes_re-assembly_contigs.fa_assembly.RAST.CDS.568 and bin18_SPAdes_re-assembly_contigs.fa_assembly.RAST.CDS.568_mRNA and bin18_SPAdes_re-assembly_contigs.fa_assembly.RAST.CDS.993_mRNA and bin18_SPAdes_re-assembly_contigs.fa_assembly.RAST.CDS.1422_mRNA and bin18_SPAdes_re-assembly_contigs.fa_assembly.RAST.CDS.993

16. D-alanyl-D-alanine (DalaDala) transport via ABC system (periplasm), EC 3.6.3.23
   H2O [cytosol] + ATP [cytosol] + Ala-Ala [extracellular space] -> ADP [cytosol] + Phosphate [cytosol] + H+ [cytosol] + Ala-Ala [cytosol]
   Genes: bin18_SPAdes_re-assembly_contigs.fa_assembly.RAST.CDS.671_mRNA and bin18_SPAdes_re-assembly_contigs.fa_assembly.RAST.CDS.671

17. deoxyinosine transport in via proton symport (periplasm)
   H+ [extracellular space] + Deoxyinosine [extracellular space] <-> H+ [cytosol] + Deoxyinosine [cytosol]
   Genes: bin18_SPAdes_re-assembly_contigs.fa_assembly.RAST.CDS.1855_mRNA and bin18_SPAdes_re-assembly_contigs.fa_assembly.RAST.CDS.1855

18. deoxyguanosine transport in via proton symport (periplasm)
   H+ [extracellular space] + Deoxyguanosine [extracellular space] <-> H+ [cytosol] + Deoxyguanosine [cytosol]
   Genes: bin18_SPAdes_re-assembly_contigs.fa_assembly.RAST.CDS.1855_mRNA and bin18_SPAdes_re-assembly_contigs.fa_assembly.RAST.CDS.1855

19. acetate reversible transport via proton symport, EC 2.A.1.13.-
   Acetate [extracellular space] + H+ [extracellular space] <-> Acetate [cytosol] + H+ [cytosol]

Genes: bin18_SPAdes_re-assembly_contigs.fa_assembly.RAST.CDS.1855_mRNA, bin18_SPAdes_re-assembly_contigs.fa_assembly.RAST.CDS.1855, bin18_SPAdes_re-assembly_contigs.fa_assembly.RAST.CDS.1422, bin18_SPAdes_re-assembly_contigs.fa_assembly.RAST.CDS.568, bin18_SPAdes_re-assembly_contigs.fa_assembly.RAST.CDS.568_mRNA, bin18_SPAdes_re-assembly_contigs.fa_assembly.RAST.CDS.993_mRNA, bin18_SPAdes_re-assembly_contigs.fa_assembly.RAST.CDS.1422_mRNA, bin18_SPAdes_re-assembly_contigs.fa_assembly.RAST.CDS.993, bin18_SPAdes_re-assembly_contigs.fa_assembly.RAST.CDS.1161, bin18_SPAdes_re-assembly_contigs.fa_assembly.RAST.CDS.671_mRNA, bin18_SPAdes_re-assembly_contigs.fa_assembly.RAST.CDS.1768, bin18_SPAdes_re-assembly_contigs.fa_assembly.RAST.CDS.671, bin18_SPAdes_re-assembly_contigs.fa_assembly.RAST.CDS.1768_mRNA, bin18_SPAdes_re-assembly_contigs.fa_assembly.RAST.CDS.1363_mRNA, bin18_SPAdes_re-assembly_contigs.fa_assembly.RAST.CDS.1363, bin18_SPAdes_re-assembly_contigs.fa_assembly.RAST.CDS.1161_mRNA, bin18_SPAdes_re-assembly_contigs.fa_assembly.RAST.CDS.2036, bin18_SPAdes_re-assembly_contigs.fa_assembly.RAST.CDS.2036_mRNA, bin18_SPAdes_re-assembly_contigs.fa_assembly.RAST.CDS.2037_mRNA, bin18_SPAdes_re-assembly_contigs.fa_assembly.RAST.CDS.2037, bin18_SPAdes_re-assembly_contigs.fa_assembly.RAST.CDS.1270_mRNA, bin18_SPAdes_re-assembly_contigs.fa_assembly.RAST.CDS.1270, bin18_SPAdes_re-assembly_contigs.fa_assembly.RAST.CDS.1516_mRNA, bin18_SPAdes_re-assembly_contigs.fa_assembly.RAST.CDS.1516, bin18_SPAdes_re-assembly_contigs.fa_assembly.RAST.CDS.18_mRNA, bin18_SPAdes_re-assembly_contigs.fa_assembly.RAST.CDS.18, bin18_SPAdes_re-assembly_contigs.fa_assembly.RAST.CDS.919_mRNA, bin18_SPAdes_re-assembly_contigs.fa_assembly.RAST.CDS.918_mRNA, bin18_SPAdes_re-assembly_contigs.fa_assembly.RAST.CDS.919, bin18_SPAdes_re-assembly_contigs.fa_assembly.RAST.CDS.917, bin18_SPAdes_re-assembly_contigs.fa_assembly.RAST.CDS.917_mRNA, bin18_SPAdes_re-assembly_contigs.fa_assembly.RAST.CDS.918, bin18_SPAdes_re-assembly_contigs.fa_assembly.RAST.CDS.1483_mRNA, bin18_SPAdes_re-assembly_contigs.fa_assembly.RAST.CDS.1483, bin18_SPAdes_re-assembly_contigs.fa_assembly.RAST.CDS.1197

Subsystem: Transport, Inner Membrane